One subsystem of 1382925.3 (emmamglass/reconstructor), a genome-scale metabolic model of Helicobacter pylori oki673: 3 reactions and 2 genes.
The model file names no subsystems; reactions are grouped by the subsystem or pathway that their identifiers have in BiGG, VMH, KEGG or MetaCyc, so a group may be only a fragment of its pathway.
Gene identifiers with a prefix, such as hpyg:HPOKI673_02695, appear to be sequence matches in KEGG and can belong to other species.

- 1-Radyl-2-acyl-sn-glycero-3-phosphocholine + H2O <-> Carboxylic acid + 1-Alkyl-sn-glycero-3-phosphocholine + H+ in the cytosol. Plasmanylcholine 2-acylhydrolase (EC 3.1.1.4), encoded by hpyg:HPOKI673_02695.
- Plasmenylethanolamine + H2O <-> 1-Alkenylglycerophosphoethanolamine + Carboxylic acid + H+ in the cytosol. Plasmenylethanolamine 2-acylhydrolase (EC 3.1.1.4), encoded by hpyg:HPOKI673_02695.
- H2O + Plasmenylethanolamine <-> Aminoethanol + 2-Acyl-1-(1-alkenyl)-sn-glycero-3-phosphate + H+ in the cytosol. R07385 (EC 3.1.4.4), encoded by hmr:Hipma_0927.

Genes: hpyg:HPOKI673_02695, hmr:Hipma_0927

Subsystem: Ether lipid metabolism